Nitrogen metabolism in Bacteroides sp. D1
Subsystem of 556258.0 (lanl/friendlyNets), a genome-scale metabolic model of Bacteroides sp. D1. It holds 4 reactions and 4 genes.
The model file names no subsystems; reactions are grouped by the subsystem or pathway that their identifiers have in BiGG, VMH, KEGG or MetaCyc, so a group may be only a fragment of its pathway.

1. carbonate hydro-lyase (carbon-dioxide-forming) (rxn00102_c0), EC 4.2.1.1
   H+ + H2CO3 ⇌ H2O + CO2  (cytosol)
   Genes: EEO51935.1

2. ammonia:NAD+ oxidoreductase (rxn00109_c0), EC 1.7.1.10, 1.7.99.1
   H2O + NAD + NH3 ⇌ Hydroxylamine + NADH + 2 H+  (cytosol)
   Genes: EEO51165.2

3. ammonia:ferricytochrome-c oxidoreductase (rxn03978_c0), EC 1.7.2.2
   6 Cytochrome c3+ + 2 H2O + NH3 ⇌ Nitrite + 6 Cytochrome c2+ + 8 H+  (cytosol)
   Genes: EEO50749.1 or EEO50718.1

4. carbamate hydro-lyase (rxn05064_c0), EC 3.5.1.110, 4.2.1.104
   Carbamate + 2 H+ → CO2 + NH3  (cytosol)